Pathway: Biosynthesis of cofactors - Caldicellulosiruptor hydrothermalis
KEGG pathway chd01240
Organism: Caldicellulosiruptor hydrothermalis (Prokaryotes > Bacteria > other Bacillota > Caldicellulosiruptor)
The steps and any description are KEGG's general ones. This genome's genes are matched to them by orthology.
Class: Pathway map

[Coenzyme A biosynthesis, pantothenate => CoA (module M00120, complete in this genome)]
1. Pantothenate => D-4'-Phosphopantothenate. ATP + Pantothenate <=> ADP + D-4'-Phosphopantothenate (R03018, EC 2.7.1.33). Catalysed by type III pantothenate kinase: Calhy_2110.
2. D-4'-Phosphopantothenate => (R)-4'-Phosphopantothenoyl-L-cysteine. CTP + D-4'-Phosphopantothenate + L-Cysteine <=> CMP + Diphosphate + (R)-4'-Phosphopantothenoyl-L-cysteine (R04231, EC 6.3.2.5). Catalysed by phosphopantothenoylcysteine decarboxylase / phosphopantothenate---cysteine ligase: Calhy_1699.
3. (R)-4'-Phosphopantothenoyl-L-cysteine => Pantetheine 4'-phosphate. (R)-4'-Phosphopantothenoyl-L-cysteine <=> Pantetheine 4'-phosphate + CO2 (R03269, EC 4.1.1.36). Catalysed by phosphopantothenoylcysteine decarboxylase / phosphopantothenate---cysteine ligase: Calhy_1699.
4. Pantetheine 4'-phosphate => Dephospho-CoA. ATP + Pantetheine 4'-phosphate <=> Diphosphate + Dephospho-CoA (R03035, EC 2.7.7.3). Catalysed by pantetheine-phosphate adenylyltransferase: Calhy_1498.
5. Dephospho-CoA => CoA. ATP + Dephospho-CoA <=> ADP + CoA (R00130, EC 2.7.1.24). Catalysed by dephospho-CoA kinase: Calhy_1296.

[C1-unit interconversion, prokaryotes (module M00140, complete in this genome)]
1. Tetrahydrofolate => 5,10-Methylenetetrahydrofolate. 5,10-Methylenetetrahydrofolate + Glycine + H2O <=> Tetrahydrofolate + L-Serine (R00945, EC 2.1.2.1). Catalysed by glycine hydroxymethyltransferase: Calhy_1676.
2. 5,10-Methylenetetrahydrofolate <=> 5,10-Methenyltetrahydrofolate. 5,10-Methylenetetrahydrofolate + NADP+ <=> 5,10-Methenyltetrahydrofolate + NADPH (R01220, EC 1.5.1.5). Catalysed by methylenetetrahydrofolate dehydrogenase (NADP+) / methenyltetrahydrofolate cyclohydrolase: Calhy_1748.
3. 5,10-Methenyltetrahydrofolate <=> 10-Formyltetrahydrofolate. 5,10-Methenyltetrahydrofolate + H2O <=> 10-Formyltetrahydrofolate + H+ (R01655, EC 3.5.4.9). Catalysed by methylenetetrahydrofolate dehydrogenase (NADP+) / methenyltetrahydrofolate cyclohydrolase: Calhy_1748.
4. 10-Formyltetrahydrofolate => Tetrahydrofolate. Tetrahydrofolate + Formate + ATP <=> ADP + Orthophosphate + 10-Formyltetrahydrofolate (R00943, EC 6.3.4.3). Catalysed by formate--tetrahydrofolate ligase: Calhy_0555.

[Lipoic acid biosynthesis, plants and bacteria, octanoyl-ACP => dihydrolipoyl-E2/H (module M00881, complete in this genome)]
1. Octanoyl-[acp] => [Lipoyl-carrier protein E2]-N6-octanoyl-L-lysine. Reaction R12427. No gene is listed for this step.
2. [Lipoyl-carrier protein E2]-N6-octanoyl-L-lysine => Enzyme N6-(dihydrolipoyl)lysine. [Lipoyl-carrier protein E2]-N6-octanoyl-L-lysine + [Fe-S] cluster scaffold protein carrying a [4Fe-4S]2+ cluster + 2 S-Adenosyl-L-methionine + 2 Reduced [2Fe-2S] ferredoxin + 8 H+ <=> Enzyme N6-(dihydrolipoyl)lysine + [Fe-S] cluster scaffold protein + 2 Hydrogen sulfide + 4 Fe2+ + 2 L-Methionine + 2 5'-Deoxyadenosine + 2 Oxidized [2Fe-2S] ferredoxin (R12423, EC 2.8.1.8). Catalysed by lipoyl synthase: Calhy_1968.
3. From the substrate of step 1: Octanoyl-[acp] => [Glycine cleavage system H]-N6-octanoyl-L-lysine. Reaction R12428. No gene is listed for this step.
4. [Glycine cleavage system H]-N6-octanoyl-L-lysine => Dihydrolipoylprotein. [Glycine cleavage system H]-N6-octanoyl-L-lysine + [Fe-S] cluster scaffold protein carrying a [4Fe-4S]2+ cluster + 2 S-Adenosyl-L-methionine + 2 Reduced [2Fe-2S] ferredoxin + 8 H+ <=> Dihydrolipoylprotein + [Fe-S] cluster scaffold protein + 2 Hydrogen sulfide + 4 Fe2+ + 2 L-Methionine + 2 5'-Deoxyadenosine + 2 Oxidized [2Fe-2S] ferredoxin (R12424, EC 2.8.1.8). Catalysed by lipoyl synthase: Calhy_1968.

[Riboflavin biosynthesis, plants and bacteria, GTP => riboflavin/FMN/FAD (module M00125, partly present)]
1. GTP => 2,5-Diamino-6-(5-phospho-D-ribosylamino)pyrimidin-4(3H)-one. GTP + 4 H2O <=> Formate + 2,5-Diamino-6-(5-phospho-D-ribosylamino)pyrimidin-4(3H)-one + 2 Orthophosphate (R00425, EC 3.5.4.25). Catalysed by 3,4-dihydroxy 2-butanone 4-phosphate synthase / GTP cyclohydrolase II: Calhy_2085.
2. 2,5-Diamino-6-(5-phospho-D-ribosylamino)pyrimidin-4(3H)-one => 5-Amino-6-(5'-phosphoribosylamino)uracil. 2,5-Diamino-6-(5-phospho-D-ribosylamino)pyrimidin-4(3H)-one + H2O <=> 5-Amino-6-(5'-phosphoribosylamino)uracil + Ammonia (R03459, EC 3.5.4.26). Catalysed by diaminohydroxyphosphoribosylaminopyrimidine deaminase / 5-amino-6-(5-phosphoribosylamino)uracil reductase: Calhy_2083.
3. 5-Amino-6-(5'-phosphoribosylamino)uracil => 5-Amino-6-(5'-phospho-D-ribitylamino)uracil. 5-Amino-6-(5'-phospho-D-ribitylamino)uracil + NADP+ <=> 5-Amino-6-(5'-phosphoribosylamino)uracil + NADPH + H+ (R03458, EC 1.1.1.193). Catalysed by diaminohydroxyphosphoribosylaminopyrimidine deaminase / 5-amino-6-(5-phosphoribosylamino)uracil reductase: Calhy_2083.
4. 5-Amino-6-(5'-phospho-D-ribitylamino)uracil => 5-Amino-6-(1-D-ribitylamino)uracil. Reaction R07280. No gene is listed for this step.
5. New starting compound: D-Ribulose 5-phosphate => L-3,4-Dihydroxybutan-2-one 4-phosphate. D-Ribulose 5-phosphate <=> L-3,4-Dihydroxybutan-2-one 4-phosphate + Formate (R07281, EC 4.1.99.12). Catalysed by 3,4-dihydroxy 2-butanone 4-phosphate synthase / GTP cyclohydrolase II: Calhy_2085.
6. 5-Amino-6-(1-D-ribitylamino)uracil + L-3,4-Dihydroxybutan-2-one 4-phosphate => 6,7-Dimethyl-8-(D-ribityl)lumazine. 5-Amino-6-(1-D-ribitylamino)uracil + L-3,4-Dihydroxybutan-2-one 4-phosphate <=> 6,7-Dimethyl-8-(D-ribityl)lumazine + 2 H2O + Orthophosphate (R04457, EC 2.5.1.78). Catalysed by 6,7-dimethyl-8-ribityllumazine synthase: Calhy_2086.
7. 6,7-Dimethyl-8-(D-ribityl)lumazine => Riboflavin. 2 6,7-Dimethyl-8-(D-ribityl)lumazine <=> Riboflavin + 5-Amino-6-(1-D-ribitylamino)uracil (R00066, EC 2.5.1.9). Catalysed by riboflavin synthase: Calhy_2084.
8. Riboflavin => FMN. ATP + Riboflavin <=> ADP + FMN (R00549, EC 2.7.1.26). Catalysed by riboflavin kinase / FMN adenylyltransferase: Calhy_1681.
9. FMN => FAD. ATP + FMN <=> Diphosphate + FAD (R00161, EC 2.7.7.2). Catalysed by riboflavin kinase / FMN adenylyltransferase: Calhy_1681.

[Thiamine biosynthesis, prokaryotes, AIR (+ DXP/tyrosine) => TMP/TPP (module M00127, partly present)]
1. Sulfur-carrier protein => Adenylyl-[sulfur-carrier protein]. Sulfur-carrier protein + ATP <=> Adenylyl-[sulfur-carrier protein] + Diphosphate (R07459, EC 2.7.7.73). Catalysed by sulfur carrier protein ThiS adenylyltransferase: Calhy_2277.
2. Adenylyl-[sulfur-carrier protein] => Thiocarboxy-[sulfur-carrier protein]. [Enzyme]-S-sulfanylcysteine + Adenylyl-[sulfur-carrier protein] + Reduced acceptor <=> AMP + Thiocarboxy-[sulfur-carrier protein] + [Enzyme]-cysteine + Acceptor (R07461, EC 2.8.1.4). Catalysed by tRNA uracil 4-sulfurtransferase: Calhy_1191.
3. New starting compound: L-Tyrosine => Iminoglycine. L-Tyrosine + S-Adenosyl-L-methionine + Reduced acceptor <=> Iminoglycine + 4-Cresol + 5'-Deoxyadenosine + L-Methionine + Acceptor (R10246, EC 4.1.99.19). Catalysed by 2-iminoacetate synthase: Calhy_2278, Calhy_2456.
4. 1-Deoxy-D-xylulose 5-phosphate + Iminoglycine + Thiocarboxy-[sulfur-carrier protein] => 2-[(2R,5Z)-2-Carboxy-4-methylthiazol-5(2H)-ylidene]ethyl phosphate. 1-Deoxy-D-xylulose 5-phosphate + Iminoglycine + Thiocarboxy-[sulfur-carrier protein] <=> 2-[(2R,5Z)-2-Carboxy-4-methylthiazol-5(2H)-ylidene]ethyl phosphate + Sulfur-carrier protein + 2 H2O (R10247, EC 2.8.1.10). Catalysed by thiazole synthase: Calhy_2279.
5. 2-[(2R,5Z)-2-Carboxy-4-methylthiazol-5(2H)-ylidene]ethyl phosphate => 2-(2-Carboxy-4-methylthiazol-5-yl)ethyl phosphate. Reaction R09977. No gene is listed for this step.
6. New starting compound: Aminoimidazole ribotide => 4-Amino-2-methyl-5-(phosphooxymethyl)pyrimidine. Aminoimidazole ribotide + S-Adenosyl-L-methionine <=> 4-Amino-2-methyl-5-(phosphooxymethyl)pyrimidine + 5'-Deoxyadenosine + L-Methionine + Formate + CO (R03472, EC 4.1.99.17). Catalysed by phosphomethylpyrimidine synthase: Calhy_2275.
7. 4-Amino-2-methyl-5-(phosphooxymethyl)pyrimidine => 4-Amino-5-hydroxymethyl-2-methylpyrimidine diphosphate. ATP + 4-Amino-2-methyl-5-(phosphooxymethyl)pyrimidine <=> ADP + 4-Amino-5-hydroxymethyl-2-methylpyrimidine diphosphate (R04509, EC 2.7.4.7). Catalysed by hydroxymethylpyrimidine/phosphomethylpyrimidine kinase: Calhy_2274.
8. 4-Amino-5-hydroxymethyl-2-methylpyrimidine diphosphate + 2-(2-Carboxy-4-methylthiazol-5-yl)ethyl phosphate => Thiamin monophosphate. 4-Amino-5-hydroxymethyl-2-methylpyrimidine diphosphate + 2-(2-Carboxy-4-methylthiazol-5-yl)ethyl phosphate <=> Thiamin monophosphate + Diphosphate + CO2 (R10712, EC 2.5.1.3). Catalysed by thiamine-phosphate pyrophosphorylase: Calhy_2276.
9. Thiamin monophosphate => Thiamin diphosphate. Reaction R00617. No gene is listed for this step.

[Siroheme biosynthesis, glutamyl-tRNA => siroheme (module M00846, partly present)]
1. L-Glutamyl-tRNA(Glu) => (S)-4-Amino-5-oxopentanoate. L-Glutamyl-tRNA(Glu) + NADPH + H+ <=> (S)-4-Amino-5-oxopentanoate + tRNA(Glu) + NADP+ (R04109, EC 1.2.1.70). Catalysed by glutamyl-tRNA reductase: Calhy_1530.
2. (S)-4-Amino-5-oxopentanoate => 5-Aminolevulinate. 5-Aminolevulinate <=> (S)-4-Amino-5-oxopentanoate (R02272, EC 5.4.3.8). Catalysed by glutamate-1-semialdehyde 2,1-aminomutase: Calhy_1525.
3. 5-Aminolevulinate => Porphobilinogen. 2 5-Aminolevulinate <=> Porphobilinogen + 2 H2O (R00036, EC 4.2.1.24). Catalysed by porphobilinogen synthase: Calhy_1526.
4. Porphobilinogen => Hydroxymethylbilane. 4 Porphobilinogen + H2O <=> Hydroxymethylbilane + 4 Ammonia (R00084, EC 2.5.1.61). Catalysed by hydroxymethylbilane synthase: Calhy_1528.
5. Hydroxymethylbilane => Uroporphyrinogen III. Hydroxymethylbilane <=> Uroporphyrinogen III + H2O (R03165, EC 4.2.1.75). Catalysed by uroporphyrinogen III methyltransferase / synthase: Calhy_1527.
6. Uroporphyrinogen III => Precorrin 2. 2 S-Adenosyl-L-methionine + Uroporphyrinogen III <=> 2 S-Adenosyl-L-homocysteine + Precorrin 2 (R03194, EC 2.1.1.107). Catalysed by uroporphyrinogen III methyltransferase / synthase: Calhy_1527.
7. Precorrin 2 => Sirohydrochlorin. Precorrin 2 + NAD+ <=> Sirohydrochlorin + NADH + H+ (R03947, EC 1.3.1.76). Catalysed by precorrin-2 dehydrogenase: Calhy_1529.
8. Sirohydrochlorin => Siroheme. Reaction R02864. No gene is listed for this step.

[De novo pyrimidine biosynthesis, glutamine (+ PRPP) => UMP (module M00051, partly present)]
1. L-Glutamine => Carbamoyl phosphate. 2 ATP + L-Glutamine + HCO3- + H2O <=> 2 ADP + Orthophosphate + L-Glutamate + Carbamoyl phosphate (R00575, EC 6.3.5.5). Catalysed by carbamoyl-phosphate synthase large subunit: Calhy_1196, Calhy_1351; carbamoyl-phosphate synthase small subunit: Calhy_1197.
2. Carbamoyl phosphate => N-Carbamoyl-L-aspartate. Carbamoyl phosphate + L-Aspartate <=> Orthophosphate + N-Carbamoyl-L-aspartate (R01397, EC 2.1.3.2). Catalysed by aspartate carbamoyltransferase catalytic subunit: Calhy_1354.
3. N-Carbamoyl-L-aspartate => (S)-Dihydroorotate. (S)-Dihydroorotate + H2O <=> N-Carbamoyl-L-aspartate (R01993, EC 3.5.2.3). Catalysed by dihydroorotase: Calhy_1353.
4. (S)-Dihydroorotate => Orotate. (S)-Dihydroorotate + NAD+ <=> Orotate + H+ + NADH (R01869, EC 1.3.1.14). Catalysed by dihydroorotate dehydrogenase electron transfer subunit: Calhy_1350; dihydroorotate dehydrogenase (NAD+) catalytic subunit: Calhy_1349.
5. Orotate + 5-Phospho-alpha-D-ribose 1-diphosphate => Orotidine 5'-phosphate. Orotidine 5'-phosphate + Diphosphate <=> Orotate + 5-Phospho-alpha-D-ribose 1-diphosphate (R01870, EC 2.4.2.10). Catalysed by orotate phosphoribosyltransferase: Calhy_1347.
6. Orotidine 5'-phosphate => UMP. Orotidine 5'-phosphate <=> UMP + CO2 (R00965, EC 4.1.1.23). Catalysed by orotidine-5'-phosphate decarboxylase: Calhy_1352.

[Pimeloyl-ACP biosynthesis, BioC-BioH pathway, malonyl-ACP => pimeloyl-ACP (module M00572, partly present)]
1. Malonyl-[acyl-carrier protein] => Malonyl-[acp] methyl ester. Reaction R09543. No gene is listed for this step.
2. Malonyl-[acp] methyl ester => 3-Ketoglutaryl-[acp] methyl ester. Malonyl-[acp] methyl ester + Malonyl-[acyl-carrier protein] <=> 3-Ketoglutaryl-[acp] methyl ester + CO2 + Acyl-carrier protein (R10115, EC 2.3.1.179). Catalysed by 3-oxoacyl-[acyl-carrier-protein] synthase II: Calhy_1576.
3. 3-Ketoglutaryl-[acp] methyl ester => 3-Hydroxyglutaryl-[acp] methyl ester. 3-Ketoglutaryl-[acp] methyl ester + NADPH + H+ <=> 3-Hydroxyglutaryl-[acp] methyl ester + NADP+ (R10116, EC 1.1.1.100). Catalysed by 3-oxoacyl-[acyl-carrier protein] reductase: Calhy_1578.
4. 3-Hydroxyglutaryl-[acp] methyl ester => Enoylglutaryl-[acp] methyl ester. 3-Hydroxyglutaryl-[acp] methyl ester <=> Enoylglutaryl-[acp] methyl ester + H2O (R10117, EC 4.2.1.59). Catalysed by 3-hydroxyacyl-[acyl-carrier-protein] dehydratase: Calhy_0709.
5. Enoylglutaryl-[acp] methyl ester => Glutaryl-[acp] methyl ester. Reaction R10118. No gene is listed for this step.
6. Glutaryl-[acp] methyl ester => 3-Ketopimeloyl-[acp] methyl ester. Glutaryl-[acp] methyl ester + Malonyl-[acyl-carrier protein] <=> 3-Ketopimeloyl-[acp] methyl ester + CO2 + Acyl-carrier protein (R10119, EC 2.3.1.179). Catalysed by 3-oxoacyl-[acyl-carrier-protein] synthase II: Calhy_1576.
7. 3-Ketopimeloyl-[acp] methyl ester => 3-Hydroxypimeloyl-[acp] methyl ester. 3-Ketopimeloyl-[acp] methyl ester + NADPH + H+ <=> 3-Hydroxypimeloyl-[acp] methyl ester + NADP+ (R10120, EC 1.1.1.100). Catalysed by 3-oxoacyl-[acyl-carrier protein] reductase: Calhy_1578.
8. 3-Hydroxypimeloyl-[acp] methyl ester => Enoylpimeloyl-[acp] methyl ester. 3-Hydroxypimeloyl-[acp] methyl ester <=> Enoylpimeloyl-[acp] methyl ester + H2O (R10121, EC 4.2.1.59). Catalysed by 3-hydroxyacyl-[acyl-carrier-protein] dehydratase: Calhy_0709.
9. Enoylpimeloyl-[acp] methyl ester => Pimeloyl-[acyl-carrier protein] methyl ester. Reaction R10122. No gene is listed for this step.
10. Pimeloyl-[acyl-carrier protein] methyl ester => Pimeloyl-[acyl-carrier protein]. Reaction R09725. No gene is listed for this step.

[NAD biosynthesis, aspartate => quinolinate => NAD (module M00115, partly present)]
1. L-Aspartate => Iminoaspartate. L-Aspartate + Oxygen <=> Iminoaspartate + Hydrogen peroxide (R00481, EC 1.4.3.16). Catalysed by L-aspartate oxidase: Calhy_1512.
2. Iminoaspartate => Quinolinate. Reaction R04292. No gene is listed for this step.
3. Quinolinate => Nicotinate D-ribonucleotide. Nicotinate D-ribonucleotide + Diphosphate + CO2 <=> Quinolinate + 5-Phospho-alpha-D-ribose 1-diphosphate (R03348, EC 2.4.2.19). Catalysed by nicotinate-nucleotide pyrophosphorylase (carboxylating): Calhy_1511.
4. Nicotinate D-ribonucleotide => Deamino-NAD+. ATP + Nicotinate D-ribonucleotide <=> Diphosphate + Deamino-NAD+ (R03005, EC 2.7.7.18). Catalysed by nicotinate-nucleotide adenylyltransferase: Calhy_1475.
5. Deamino-NAD+ => NAD+. ATP + Deamino-NAD+ + L-Glutamine + H2O <=> AMP + Diphosphate + NAD+ + L-Glutamate (R00257, EC 6.3.5.1). Catalysed by NAD+ synthase (glutamine-hydrolysing): Calhy_2395.

[Pantothenate biosynthesis, valine/L-aspartate => pantothenate (module M00119, partly present)]
1. L-Valine <=> 3-Methyl-2-oxobutanoic acid. L-Valine + 2-Oxoglutarate <=> 3-Methyl-2-oxobutanoic acid + L-Glutamate (R01214, EC 2.6.1.42). Catalysed by branched-chain amino acid aminotransferase: Calhy_1991.
2. 3-Methyl-2-oxobutanoic acid => 2-Dehydropantoate. 5,10-Methylenetetrahydrofolate + 3-Methyl-2-oxobutanoic acid + H2O <=> Tetrahydrofolate + 2-Dehydropantoate (R01226, EC 2.1.2.11). Catalysed by 3-methyl-2-oxobutanoate hydroxymethyltransferase: Calhy_0804.
3. 2-Dehydropantoate => (R)-Pantoate. Reaction R02472. No gene is listed for this step.
4. New starting compound: L-Aspartate => beta-Alanine. L-Aspartate <=> beta-Alanine + CO2 (R00489, EC 4.1.1.11). Catalysed by aspartate 1-decarboxylase: Calhy_0806.
5. (R)-Pantoate + beta-Alanine => Pantothenate. ATP + (R)-Pantoate + beta-Alanine <=> AMP + Diphosphate + Pantothenate (R02473, EC 6.3.2.1). Catalysed by pantoate--beta-alanine ligase: Calhy_0805.

[Adenine ribonucleotide biosynthesis, IMP => ADP,ATP (module M00049, partly present)]
1. IMP => N6-(1,2-Dicarboxyethyl)-AMP. GTP + IMP + L-Aspartate <=> GDP + Orthophosphate + N6-(1,2-Dicarboxyethyl)-AMP (R01135, EC 6.3.4.4). Catalysed by adenylosuccinate synthase: Calhy_0025.
2. N6-(1,2-Dicarboxyethyl)-AMP => AMP. N6-(1,2-Dicarboxyethyl)-AMP <=> Fumarate + AMP (R01083, EC 4.3.2.2). Catalysed by adenylosuccinate lyase: Calhy_1605.
3. AMP => ADP. ATP + AMP <=> 2 ADP (R00127, EC 2.7.4.3). Catalysed by adenylate kinase: Calhy_1023.
4. ADP => ATP. Reaction R00331. No gene is listed for this step.

[Pyrimidine ribonucleotide biosynthesis, UMP => UDP/UTP,CDP/CTP (module M00052, partly present)]
1. UMP <=> UDP. ATP + UMP <=> ADP + UDP (R00158, EC 2.7.4.22). Catalysed by uridylate kinase: Calhy_0932.
2. UDP <=> UTP. Reaction R00156. No gene is listed for this step.
3. UTP => CTP. ATP + UTP + Ammonia <=> ADP + Orthophosphate + CTP (R00571, EC 6.3.4.2). Catalysed by CTP synthase: Calhy_0048. Alternatively: ATP + UTP + L-Glutamine + H2O <=> ADP + Orthophosphate + CTP + L-Glutamate (R00573, EC 6.3.4.2). Catalysed by CTP synthase: Calhy_0048.
4. CTP <=> CDP. Reaction R00570. No gene is listed for this step.

[Biotin biosynthesis, pimeloyl-ACP/CoA => biotin (module M00123, partly present)]
1. Pimeloyl-[acyl-carrier protein] => 8-Amino-7-oxononanoate. Reaction R10124. No gene is listed for this step.
2. New starting compound: Pimeloyl-CoA => 8-Amino-7-oxononanoate. Reaction R03210. No gene is listed for this step.
3. 8-Amino-7-oxononanoate => 7,8-Diaminononanoate. S-Adenosyl-L-methionine + 8-Amino-7-oxononanoate <=> S-Adenosyl-4-methylthio-2-oxobutanoate + 7,8-Diaminononanoate (R03231, EC 2.6.1.62). Catalysed by adenosylmethionine---8-amino-7-oxononanoate aminotransferase: Calhy_0299.
4. 7,8-Diaminononanoate => Dethiobiotin. ATP + 7,8-Diaminononanoate + CO2 <=> ADP + Orthophosphate + Dethiobiotin (R03182, EC 6.3.3.3). Catalysed by dethiobiotin synthetase: Calhy_0298.
5. Dethiobiotin => Biotin. Dethiobiotin + Sulfur donor + 2 S-Adenosyl-L-methionine + 2 e- + 2 H+ <=> Biotin + 2 L-Methionine + 2 5'-Deoxyadenosine (R01078, EC 2.8.1.6). Catalysed by biotin synthase: Calhy_0300, Calhy_2532.

[Further reactions]
  L-Glutamate => L-Glutamyl-tRNA(Glu). tRNA(Glu) + L-Glutamate + ATP <=> L-Glutamyl-tRNA(Glu) + Diphosphate + AMP (R05578, EC 6.1.1.17, 6.1.1.24). Catalysed by glutamyl-tRNA synthetase: Calhy_1765; nondiscriminating glutamyl-tRNA synthetase: Calhy_0521.
  L-Formylkynurenine => L-Kynurenine. L-Formylkynurenine + H2O <=> Formate + L-Kynurenine (R01959, EC 3.5.1.9). Catalysed by arylformamidase: Calhy_2074.
  6-(Hydroxymethyl)-7,8-dihydropterin => Dihydropteroate. 6-(Hydroxymethyl)-7,8-dihydropterin + 4-Aminobenzoate <=> Dihydropteroate + H2O (R03066, EC 2.5.1.15). Catalysed by dihydropteroate synthase: Calhy_2407.
  6-Hydroxymethyl-7,8-dihydropterin diphosphate => Dihydropteroate. 6-Hydroxymethyl-7,8-dihydropterin diphosphate + 4-Aminobenzoate <=> Diphosphate + Dihydropteroate (R03067, EC 2.5.1.15). Catalysed by dihydropteroate synthase: Calhy_2407.
  Dihydropteroate => Dihydrofolate. ATP + Dihydropteroate + L-Glutamate <=> ADP + Orthophosphate + Dihydrofolate (R02237, EC 6.3.2.12, 6.3.2.17). Catalysed by dihydrofolate synthase / folylpolyglutamate synthase: Calhy_1246.
  D-Glucose 1-phosphate => UDP-glucose. UTP + D-Glucose 1-phosphate <=> Diphosphate + UDP-glucose (R00289, EC 2.7.7.9). Catalysed by UTP--glucose-1-phosphate uridylyltransferase: Calhy_1583.
  beta-D-Glucuronoside => D-Glucuronate. H2O + beta-D-Glucuronoside <=> D-Glucuronate + Alcohol (R01478, EC 3.2.1.31). Catalysed by beta-glucuronidase: Calhy_0099.
  Thiamin monophosphate => Thiamine. Thiamin monophosphate + H2O <=> Thiamine + Orthophosphate (R02135, EC 3.1.3.1). Catalysed by alkaline phosphatase: Calhy_2611.
  Thiamine => Thiamin diphosphate. ATP + Thiamine <=> AMP + Thiamin diphosphate (R00619, EC 2.7.6.2). Catalysed by thiamine pyrophosphokinase: Calhy_0941.
  (2R)-O-Phospho-3-sulfolactate => (2R)-3-Sulfolactate. (2R)-O-Phospho-3-sulfolactate + H2O <=> (2R)-3-Sulfolactate + Orthophosphate (R05789, EC 3.1.3.71). Catalysed by 2-phosphosulfolactate phosphatase: Calhy_2316.
  Molybdopterin => Adenylated molybdopterin. ATP + Molybdopterin <=> Diphosphate + Adenylated molybdopterin (R09726, EC 2.7.7.75). Catalysed by molybdopterin adenylyltransferase: Calhy_1854.
  Adenylated molybdopterin => Molybdoenzyme molybdenum cofactor. Adenylated molybdopterin + Molybdate <=> Molybdoenzyme molybdenum cofactor + AMP + H2O (R09735, EC 2.10.1.1). Catalysed by molybdopterin molybdotransferase: Calhy_1858.
  8-Amino-7-(carboxyamino)nonanoate => Dethiobiotin. 8-Amino-7-(carboxyamino)nonanoate + ATP <=> Dethiobiotin + ADP + Orthophosphate (R12934, EC 6.3.3.3). Catalysed by dethiobiotin synthetase: Calhy_0298.
  D-Ribose 5-phosphate + D-Glyceraldehyde 3-phosphate + L-Glutamine => Pyridoxal phosphate. D-Ribose 5-phosphate + D-Glyceraldehyde 3-phosphate + L-Glutamine <=> Pyridoxal phosphate + L-Glutamate + 3 H2O + Orthophosphate (R10089, EC 4.3.3.6). Catalysed by pyridoxal 5'-phosphate synthase pdxS subunit: Calhy_0875; pyridoxal 5'-phosphate synthase pdxT subunit: Calhy_0876.
  7,8-Dihydroneopterin 3'-triphosphate => 7,8-Dihydroneopterin. 7,8-Dihydroneopterin 3'-triphosphate + 3 H2O <=> 7,8-Dihydroneopterin + 3 Orthophosphate (R04620, EC 3.1.3.1). Catalysed by alkaline phosphatase: Calhy_2611.
  Chorismate => 4-Amino-4-deoxychorismate. Chorismate + L-Glutamine <=> 4-Amino-4-deoxychorismate + L-Glutamate (R01716, EC 2.6.1.85). Catalysed by para-aminobenzoate synthetase component II: Calhy_0543; para-aminobenzoate synthetase component I: Calhy_0544.
  4-Amino-4-deoxychorismate => 4-Aminobenzoate. 4-Amino-4-deoxychorismate <=> 4-Aminobenzoate + Pyruvate (R05553, EC 4.1.3.38). Catalysed by 4-amino-4-deoxychorismate lyase: Calhy_0545.
  GTP => 7,8-Dihydroneopterin 3'-triphosphate. GTP + H2O <=> 7,8-Dihydroneopterin 3'-triphosphate + Formate (R00424, EC 3.5.4.16). Catalysed by GTP cyclohydrolase IB: Calhy_2224.
  7,8-Dihydroneopterin 3'-triphosphate => 6-Pyruvoyltetrahydropterin. 7,8-Dihydroneopterin 3'-triphosphate <=> 6-Pyruvoyltetrahydropterin + Triphosphate (R04286, EC 4.2.3.12). Catalysed by 6-pyruvoyltetrahydropterin/6-carboxytetrahydropterin synthase: Calhy_2225.
  4-Methyl-5-(2-phosphooxyethyl)thiazole + 4-Amino-5-hydroxymethyl-2-methylpyrimidine diphosphate => Thiamin monophosphate. 4-Amino-5-hydroxymethyl-2-methylpyrimidine diphosphate + 4-Methyl-5-(2-phosphooxyethyl)thiazole <=> Diphosphate + Thiamin monophosphate (R03223, EC 2.5.1.3). Catalysed by thiamine-phosphate pyrophosphorylase: Calhy_2276.
  NAD+ => NADP+. ATP + NAD+ <=> ADP + NADP+ (R00104, EC 2.7.1.23). Catalysed by NAD+ kinase: Calhy_1393.
  6-Hydroxymethyl-7,8-dihydropterin diphosphate => N-[(7,8-Dihydropterin-6-yl)methyl]-4-(beta-D-ribofuranosyl)aniline 5'-phosphate. 6-Hydroxymethyl-7,8-dihydropterin diphosphate + 4-(beta-D-Ribofuranosyl)aniline 5'-phosphate <=> N-[(7,8-Dihydropterin-6-yl)methyl]-4-(beta-D-ribofuranosyl)aniline 5'-phosphate + Diphosphate (R10339, EC 2.5.1.105). Catalysed by 7,8-dihydropterin-6-yl-methyl-4-(beta-D-ribofuranosyl)aminobenzene 5'-phosphate synthase: Calhy_2172.
  Tetrahydrofolate <=> THF-L-glutamate. ATP + Tetrahydrofolate + L-Glutamate <=> ADP + Orthophosphate + THF-L-glutamate (R00942, EC 6.3.2.17). Catalysed by dihydrofolate synthase / folylpolyglutamate synthase: Calhy_1246.
  4-Amino-5-hydroxymethyl-2-methylpyrimidine => 4-Amino-2-methyl-5-(phosphooxymethyl)pyrimidine. ATP + 4-Amino-5-hydroxymethyl-2-methylpyrimidine <=> ADP + 4-Amino-2-methyl-5-(phosphooxymethyl)pyrimidine (R03471, EC 2.7.1.49). Catalysed by hydroxymethylpyrimidine/phosphomethylpyrimidine kinase: Calhy_2274.
  Enzyme N6-(dihydrolipoyl)lysine <=> Enzyme N6-(lipoyl)lysine. Enzyme N6-(dihydrolipoyl)lysine + NAD+ <=> Enzyme N6-(lipoyl)lysine + NADH + H+ (R07618, EC 1.8.1.4). Catalysed by dihydrolipoyl dehydrogenase: Calhy_1966.
  L-Methionine => S-Adenosyl-L-methionine. Orthophosphate + Diphosphate + S-Adenosyl-L-methionine <=> ATP + L-Methionine + H2O (R00177, EC 2.5.1.6). Catalysed by S-adenosylmethionine synthetase: Calhy_1983.
  Nicotinate => Nicotinate D-ribonucleotide. Nicotinate D-ribonucleotide + Diphosphate + ADP + Orthophosphate <=> Nicotinate + 5-Phospho-alpha-D-ribose 1-diphosphate + ATP + H2O + H+ (R01724, EC 6.3.4.21). Catalysed by nicotinate phosphoribosyltransferase: Calhy_1823.
  L-Cysteine => [Enzyme]-S-sulfanylcysteine. [Enzyme]-cysteine + L-Cysteine <=> [Enzyme]-S-sulfanylcysteine + L-Alanine (R07460, EC 2.8.1.7). Catalysed by cysteine desulfurase: Calhy_1036, Calhy_1190.
  THF-polyglutamate <=> THF-polyglutamate. ATP + THF-polyglutamate(n) + L-Glutamate <=> ADP + Orthophosphate + THF-polyglutamate(n+1) (R04241, EC 6.3.2.17). Catalysed by dihydrofolate synthase / folylpolyglutamate synthase: Calhy_1246.

[Other genes on the map]
  Calhy_2405: 2-amino-4-hydroxy-6-hydroxymethyldihydropteridine pyrophosphokinase [K00950; EC 2.7.6.3]

[Modules complete in this genome]
  C1-unit interconversion, prokaryotes (M00140)
  Coenzyme A biosynthesis, pantothenate => CoA (M00120)
  Lipoic acid biosynthesis, plants and bacteria, octanoyl-ACP => dihydrolipoyl-E2/H (M00881)
  Pyridoxal phosphate biosynthesis, R5P + glyceraldehyde-3P + glutamine => pyridoxal-P (M00916)
